Nicotinate and nicotinamide metabolism in Leptospira interrogans serovar Bataviae
Subsystem of 312175.13 (emmamglass/PATHGENN), a genome-scale metabolic model of Leptospira interrogans serovar Bataviae. It holds 15 reactions and 20 genes.
The model file names no subsystems; reactions are grouped by the subsystem or pathway that their identifiers have in BiGG, VMH, KEGG or MetaCyc, so a group may be only a fragment of its pathway.
Identifiers like lil:LA_0052 are KEGG genes, often of other species, which seem to stand in for this genome's matching genes.

1. Nad(P)(+) Transhydrogenase (B-Specific) (rxn32580_c), EC 1.6.1.1, 1.6.1.2, 1.6.1.3
   NAD + NADPH ⇌ NADH + NADP  (cytosol)
   Genes: lil:LA_0052 or lil:LA_0335 or lil:LA_0334

2. Rxnbwi-19.X (rxn38696_c), EC 2.7.1.23
   ATP + NAD ⇌ NADP + ADP + H+  (cytosol)
   Genes: afs:AFR_33235 or pcay:FRD00_27810

3. L-Aspartate Oxidase (rxn20003_c), EC 1.4.3.16
   O2 + L-Aspartate → Iminoaspartate + H2O2  (cytosol)
   Genes: lil:LA_1511

4. Quinolinate Synthase (rxn20661_c), EC 2.5.1.72
   Glycerone-phosphate + Iminoaspartate → Quinolinate + 2 H2O + Phosphate + H+  (cytosol)
   Genes: saga:M5M_19155 or lil:LA_0618

5. NAD diphosphatase (rxn38181_c), EC 3.6.1.22, 3.6.1.9
   H2O + NAD → AMP + 2 H+ + Nicotinamide ribonucleotide  (cytosol)
   Genes: rme:Rmet_0810 or pdag:4362423_01603

6. Nicotinamide ribonucleotide phosphohydrolase (rxn30860_c), EC 3.1.3.5
   Nicotinamide ribonucleotide + H2O ⇌ N-Ribosylnicotinamide + Phosphate  (cytosol)
   Genes: lil:LA_3874 or pib:BBD41_29180

7. Atp:Nicotinamide-Nucleotide Adenylyltransferase, Nucleus (rxn35311_c), EC 2.7.7.1, 2.7.7.18
   ATP + Nicotinamide ribonucleotide ⇌ NAD + PPi  (cytosol)
   Genes: mfw:mflW37_3950 or lis:LIL_12860 or vbc:C5Q97_19795

8. Nicotinamide-D-ribonucleotide amidohydrolase (rxn01669_c), EC 3.5.1.42
   H2O + Nicotinamide ribonucleotide ⇌ NH3 + Nicotinate ribonucleotide  (cytosol)
   Genes: lis:LIL_12233

9. Nicotinate D-ribonucleotide phosphohydrolase (rxn02400_c), EC 3.1.3.5
   Nicotinate ribonucleotide + H2O → Nicotinate D-ribonucleoside + Phosphate  (cytosol)
   Genes: lil:LA_3874 or pib:BBD41_29180

10. Nicotinate Phosphoribosyltransferase (rxn31946_c), EC 2.4.2.11
   PPi + Nicotinate ribonucleotide ⇌ PRPP + Niacin  (cytosol)
   Genes: aaxa:NCTC10138_01451

11. nicotinate:cytochrome 6-oxidoreductase (hydroxylating) (rxn16315_c), EC 1.17.2.1
   2 Ferricytochrome + H2O + Niacin ⇌ 2 Ferrocytochrome + 6-Hydroxynicotinate + 2 H+  (cytosol)
   Genes: pts:CUJ90_21645

12. Deamino-NAD+ nucleotidohydrolase (rxn02154_c), EC 3.6.1.22, 3.6.1.9
   Deamido-NAD + H2O ⇌ AMP + 2 H+ + Nicotinate ribonucleotide  (cytosol)
   Genes: rme:Rmet_0810 or pdag:4362423_01603

13. Atp:Nicotinamide-Nucleotide Adenylyltransferase, Nucleus (rxn35310_c), EC 2.7.7.1, 2.7.7.18
   ATP + Nicotinate ribonucleotide → PPi + Deamido-NAD  (cytosol)
   Genes: mfw:mflW37_3950 or lis:LIL_12860 or vbc:C5Q97_19795

14. Nad(+) Synthase (Glutamine-Hydrolysing) (rxn33083_c), EC 6.3.5.1
   H2O + ATP + L-Glutamine + Deamido-NAD → NAD + PPi + AMP + L-Glutamate + 2 H+  (cytosol)
   Genes: lic:LIC_11075

15. Nad(+) Synthetase (rxn32216_c), EC 6.3.1.5, 6.3.5.1
   ATP + NH3 + Deamido-NAD → NAD + PPi + AMP + 2 H+  (cytosol)
   Genes: mbv:MBOVPG45_0754